The Consensus Genome-Scale Metabolic Model of Yeast (hongzhonglu/digital_cell_course): Transport [c, e] (part 1 of 2)
Organism: Saccharomyces cerevisiae S288C
213 reactions and 89 genes.

1. ATPase, cytosolic (r_0227), EC 3.6.1.5, 3.6.3.6
   ATP [cytoplasm] + H2O [cytoplasm] => ADP [cytoplasm] + H+ [extracellular] + phosphate [cytoplasm]
   Genes: (PMP1 and PMP2 and PMA1) or (PMP1 and PMP2 and PMA2) or YND1
   Evidence: PMID 10409709

2. (R,R)-butanediol transport (r_1097)
   (R,R)-2,3-butanediol [cytoplasm] <=> (R,R)-2,3-butanediol [extracellular]
   Evidence: PMID 10938079

3. 2-methylbutyl transport (r_1098)
   2-methylbutyl acetate [cytoplasm] => 2-methylbutyl acetate [extracellular]
   Evidence: PMID 10653746

4. 5-formyltetrahydrofolic acid transport (r_1103)
   5-formyltetrahydrofolic acid [extracellular] <=> 5-formyltetrahydrofolic acid [cytoplasm]
   Evidence: PMID 8573145

5. acetic ester transport (r_1107)
   ethyl acetate [cytoplasm] => ethyl acetate [extracellular]
   Evidence: PMID 10653746

6. adenine transport (r_1108)
   adenine [extracellular] + H+ [extracellular] => adenine [cytoplasm] + H+ [cytoplasm]
   Genes: FCY2 or FCY21 or FCY22

7. ammonia transport (r_1115)
   ammonium [extracellular] <=> ammonium [cytoplasm]
   Genes: ATO3 or MEP1 or MEP2 or MEP3
   Evidence: PMID 12966084

8. choline transport (r_1125)
   choline [extracellular] + H+ [extracellular] => choline [cytoplasm] + H+ [cytoplasm]
   Genes: HNM1

9. cytosine transport (r_1133)
   cytosine [extracellular] + H+ [extracellular] => cytosine [cytoplasm] + H+ [cytoplasm]
   Genes: FCY2 or FCY21 or FCY22 or TPN1

10. D-fructose transport (r_1134)
   D-fructose [extracellular] => D-fructose [cytoplasm]
   Genes: HXT15 or HXT7 or HXT6 or HXT3 or HXT13 or HXT10 or HXT4 or HXT1 or HXT5 or HXT8 or HXT9 or HXT16 or HXT2 or HXT17 or HXT11
   Note: equation curated (Issue #332)

11. D-mannose transport (r_1139)
   D-mannose [extracellular] + H+ [extracellular] => D-mannose [cytoplasm] + H+ [cytoplasm]
   Genes: HXT15 or HXT7 or HXT1 or HXT6 or HXT3 or HXT13 or HXT10 or HXT5 or HXT8 or HXT9 or HXT16 or HXT17 or HXT11

12. ethanolamine transport (r_1149)
   ethanolamine [extracellular] <=> ethanolamine [cytoplasm]
   Genes: HNM1
   Evidence: PMID 15201274

13. folic acid transport (r_1164)
   folate [extracellular] <=> folate [cytoplasm]
   Evidence: PMID 15215118

14. glucose transport (r_1166)
   D-glucose [extracellular] => D-glucose [cytoplasm]
   Genes: HXT15 or MPH2 or HXT7 or HXT6 or HXT3 or STL1 or HXT13 or HXT10 or HXT4 or HXT1 or HXT5 or HXT8 or HXT9 or HXT16 or MPH3 or GAL2 or HXT2 or HXT17 or HXT11 or CIN10
   Evidence: PMID 10618490

15. glutathione transport (r_1167)
   glutathione [extracellular] => glutathione [cytoplasm]
   Genes: OPT1
   Evidence: PMID 10788431

16. glycerol transport (r_1171)
   glycerol [extracellular] + H+ [extracellular] => glycerol [cytoplasm] + H+ [cytoplasm]
   Genes: STL1 or GUP1 or GUP2
   Evidence: PMID 15703210, 21623372

17. glycine transport (r_1173)
   H+ [extracellular] + L-glycine [extracellular] <=> H+ [cytoplasm] + L-glycine [cytoplasm]
   Genes: AGP1 or GAP1 or TAT2 or PUT4 or DIP5
   Evidence: PMID 9573211

18. guanine transport (r_1176)
   guanine [extracellular] + H+ [extracellular] <=> guanine [cytoplasm] + H+ [cytoplasm]
   Genes: FCY2 or FCY21 or FCY22

19. inositol transport (r_1177)
   H+ [extracellular] + myo-inositol [extracellular] => H+ [cytoplasm] + myo-inositol [cytoplasm]
   Genes: ITR1 or ITR2

20. iron (II) transport (r_1178)
   iron(2+) [extracellular] => iron(2+) [cytoplasm]
   Genes: FET4 or FET3
   Evidence: PMID 9115232

21. isoamyl acetate transport (r_1180)
   isoamyl acetate [cytoplasm] => isoamyl acetate [extracellular]
   Evidence: PMID 10653746

22. isobutyl acetate transport (r_1181)
   isobutyl acetate [cytoplasm] => isobutyl acetate [extracellular]
   Evidence: PMID 10653746

23. L-alanine transport (r_1183)
   H+ [extracellular] + L-alanine [extracellular] <=> H+ [cytoplasm] + L-alanine [cytoplasm]
   Genes: AGP1 or GAP1 or PUT4 or DIP5
   Evidence: PMID 7495881, 9489675

24. L-asparagine transport (r_1186)
   H+ [extracellular] + L-asparagine [extracellular] <=> H+ [cytoplasm] + L-asparagine [cytoplasm]
   Genes: AGP1 or GNP1 or GAP1 or DIP5
   Evidence: PMID 8660458

25. L-aspartate transport (r_1190)
   H+ [extracellular] + L-aspartate [extracellular] <=> H+ [cytoplasm] + L-aspartate [cytoplasm]
   Genes: AGP3 or GAP1 or DIP5

26. L-cystine transport (r_1192)
   H+ [extracellular] + L-cysteine [extracellular] <=> H+ [cytoplasm] + L-cysteine [cytoplasm]
   Genes: BAP2 or TAT1 or AGP1 or BAP3 or GNP1 or GAP1 or TAT2
   Evidence: PMID 9573211

27. L-glutamate transport (r_1196)
   H+ [extracellular] + L-glutamate [extracellular] <=> H+ [cytoplasm] + L-glutamate [cytoplasm]
   Genes: AGP1 or AGP3 or GAP1 or DIP5

28. L-glutamine transport (r_1199)
   H+ [extracellular] + L-glutamine [extracellular] <=> H+ [cytoplasm] + L-glutamine [cytoplasm]
   Genes: AGP1 or GNP1 or GAP1 or DIP5

29. L-histidine transport (r_1201)
   H+ [extracellular] + L-histidine [extracellular] <=> H+ [cytoplasm] + L-histidine [cytoplasm]
   Genes: TAT1 or HIP1 or GAP1

30. L-isoleucine transport (r_1205)
   H+ [extracellular] + L-isoleucine [extracellular] <=> H+ [cytoplasm] + L-isoleucine [cytoplasm]
   Genes: BAP2 or TAT1 or AGP1 or BAP3 or GAP1

31. L-leucine transport (r_1211)
   H+ [extracellular] + L-leucine [extracellular] <=> H+ [cytoplasm] + L-leucine [cytoplasm]
   Genes: BAP2 or TAT1 or AGP1 or BAP3 or GNP1 or GAP1

32. L-lysine transport (r_1213)
   H+ [extracellular] + L-lysine [extracellular] <=> H+ [cytoplasm] + L-lysine [cytoplasm]
   Genes: GAP1 or LYP1

33. L-methionine transport (r_1214)
   H+ [extracellular] + L-methionine [extracellular] <=> H+ [cytoplasm] + L-methionine [cytoplasm]
   Genes: BAP2 or AGP1 or BAP3 or GNP1 or MUP1 or MUP3 or GAP1

34. L-phenylalanine transport (r_1215)
   H+ [extracellular] + L-phenylalanine [extracellular] <=> H+ [cytoplasm] + L-phenylalanine [cytoplasm]
   Genes: BAP2 or AGP1 or BAP3 or GAP1 or TAT2

35. L-serine transport (r_1217)
   H+ [extracellular] + L-serine [extracellular] <=> H+ [cytoplasm] + L-serine [cytoplasm]
   Genes: AGP1 or GNP1 or AGP3 or GAP1 or DIP5 or TMS1

36. L-threonine transport (r_1218)
   H+ [extracellular] + L-threonine [extracellular] <=> H+ [cytoplasm] + L-threonine [cytoplasm]
   Genes: AGP1 or GNP1 or GAP1
   Evidence: PMID 9489675

37. L-tryptophan transport (r_1219)
   H+ [extracellular] + L-tryptophan [extracellular] <=> H+ [cytoplasm] + L-tryptophan [cytoplasm]
   Genes: BAP2 or TAT1 or BAP3 or GAP1 or TAT2
   Evidence: PMID 9573211

38. L-tyrosine transport (r_1223)
   H+ [extracellular] + L-tyrosine [extracellular] <=> H+ [cytoplasm] + L-tyrosine [cytoplasm]
   Genes: BAP2 or TAT1 or AGP1 or BAP3 or GAP1 or TAT2

39. L-valine transport (r_1224)
   H+ [extracellular] + L-valine [extracellular] <=> H+ [cytoplasm] + L-valine [cytoplasm]
   Genes: BAP2 or TAT1 or AGP1 or BAP3 or GAP1

40. phenethyl acetate transport (r_1243)
   phenethyl acetate [cytoplasm] => phenethyl acetate [extracellular]
   Evidence: PMID 10653746

41. phosphate transport (r_1244)
   H+ [extracellular] + phosphate [extracellular] <=> H+ [cytoplasm] + phosphate [cytoplasm]
   Genes: PHO89 or PHO87 or PHO90 or PHO84 or PHO91

42. potassium transport (r_1249)
   H+ [extracellular] + potassium [extracellular] <=> H+ [cytoplasm] + potassium [cytoplasm]
   Genes: NHX1 or TRK1
   Evidence: PMID 3043197

43. putrescine transport (r_1251)
   H+ [cytoplasm] + putrescine [extracellular] <=> H+ [extracellular] + putrescine [cytoplasm]
   Genes: TPO1 or TPO4
   Evidence: PMID 9920864

44. pyridoxine symport (r_1253)
   H+ [extracellular] + pyridoxine [extracellular] <=> H+ [cytoplasm] + pyridoxine [cytoplasm]
   Genes: TPN1
   Evidence: PMID 12649274

45. S-adenosyl-L-methionine transport (r_1255)
   H+ [extracellular] + S-adenosyl-L-methionine [extracellular] => H+ [cytoplasm] + S-adenosyl-L-methionine [cytoplasm]
   Genes: SAM3

46. sodium proton antiporter (r_1258)
   H+ [extracellular] + sodium [cytoplasm] <=> H+ [cytoplasm] + sodium [extracellular]
   Genes: NHX1 or NHA1

47. spermidine transport (r_1260)
   H+ [cytoplasm] + spermidine [extracellular] <=> H+ [extracellular] + spermidine [cytoplasm]
   Genes: AGP2 or DUR3 or GAP1 or TPO1 or TPO4 or SAM3
   Evidence: PMID 17218313, 9920864

48. spermine transport (r_1262)
   H+ [cytoplasm] + spermine [extracellular] <=> H+ [extracellular] + spermine [cytoplasm]
   Genes: TPO2 or TPO1 or TPO4 or TPO3
   Evidence: PMID 9920864

49. sulfate uniport (r_1266)
   sulphate [extracellular] => sulphate [cytoplasm]
   Genes: SUL1 or SUL2

50. taurine transport (r_1268)
   taurine [cytoplasm] <=> taurine [extracellular]
   Evidence: PMID 8293962

51. thiamine transport (r_1270)
   H+ [extracellular] + thiamine [extracellular] => H+ [cytoplasm] + thiamine [cytoplasm]
   Genes: THI7 or NRT1 or THI72
   Note: MetaNetX ID curated (PR #220)

52. water diffusion (r_1277)
   H2O [extracellular] <=> H2O [cytoplasm]
   Genes: AQY2 or AQY1
   Evidence: PMID 9765289

53. 2-isopropylmalate transport (r_1573)
   2-isopropylmalate [cytoplasm] <=> 2-isopropylmalate [extracellular]

54. 2-methyl-1-butanol transport (r_1575)
   2-methylbutanol [cytoplasm] <=> 2-methylbutanol [extracellular]

55. 2-methylbutanal transport (r_1578)
   2-methylbutanal [cytoplasm] <=> 2-methylbutanal [extracellular]

56. 2-methylpropanal transport (r_1582)
   isobutyraldehyde [cytoplasm] <=> isobutyraldehyde [extracellular]

57. 2-phenylethanol transport (r_1590)
   2-phenylethanol [extracellular] <=> 2-phenylethanol [cytoplasm]

58. 3-methyl-oxopentanoate trasport (r_1597)
   (S)-3-methyl-2-oxopentanoate [extracellular] <=> (S)-3-methyl-2-oxopentanoate [cytoplasm]

59. 3-methylbutanal transport (r_1599)
   3-methylbutanal [cytoplasm] <=> 3-methylbutanal [extracellular]
   Note: MetaNetX ID curated (PR #220)

60. 4-aminobenzoate transport (r_1605)
   4-aminobenzoate [cytoplasm] <=> 4-aminobenzoate [extracellular]

61. 7,8-diaminononanoate transport (r_1628)
   7,8-diaminononanoate [extracellular] <=> 7,8-diaminononanoate [cytoplasm]

62. acetaldehyde transport (r_1633)
   acetaldehyde [extracellular] <=> acetaldehyde [cytoplasm]

63. citrate transport (r_1686)
   citrate [extracellular] <=> citrate [cytoplasm]

64. CO2 transport (r_1697)
   CO2 [cytoplasm] <=> CO2 [extracellular]

65. D-arabinose transport (r_1707)
   D-arabinose [extracellular] <=> D-arabinose [cytoplasm]
   Genes: HXT7 or HXT4

66. D-glucosamine 6-phosphate uniport (r_1713)
   alpha-D-glucosamine 6-phosphate [extracellular] <=> alpha-D-glucosamine 6-phosphate [cytoplasm]

67. D-sorbitol transport (r_1717)
   D-glucitol [extracellular] <=> D-glucitol [cytoplasm]
   Genes: HXT15 or HXT13 or HXT16 or HXT17

68. D-xylose transport (r_1719)
   D-xylose [extracellular] <=> D-xylose [cytoplasm]
   Genes: HXT4

69. deoxyadenosine transport (r_1728)
   2'-deoxyadenosine [extracellular] => 2'-deoxyadenosine [cytoplasm]

70. deoxycytidine transport (r_1731)
   deoxycytidine [extracellular] => deoxycytidine [cytoplasm]

71. deoxyguanosine transport (r_1732)
   2'-deoxyguanosine [extracellular] => 2'-deoxyguanosine [cytoplasm]

72. deoxyinosine transport (r_1733)
   2'-deoxyinosine [extracellular] => 2'-deoxyinosine [cytoplasm]

73. dTTP uniport (r_1750)
   dTTP [extracellular] <=> dTTP [cytoplasm]

74. ethanol transport (r_1762)
   ethanol [cytoplasm] <=> ethanol [extracellular]

75. myristate (n-C14:0) transport (r_1777)
   myristate [extracellular] <=> myristate [cytoplasm]

76. formate transport (r_1796)
   fumarate [extracellular] <=> fumarate [cytoplasm]

77. glycoaldehyde transport (r_1813)
   glycolaldehyde [extracellular] <=> glycolaldehyde [cytoplasm]

78. guanosine transport (r_1823)
   guanosine [extracellular] => guanosine [cytoplasm]

79. H+ diffusion (r_1824)
   H+ [extracellular] => H+ [cytoplasm]

80. hypoxanthine transport (r_1842)
   hypoxanthine [extracellular] <=> hypoxanthine [cytoplasm]

81. indole-3-acetaldehyde transport (r_1845)
   indol-3-ylacetaldehyde [cytoplasm] <=> indol-3-ylacetaldehyde [extracellular]

82. inosine transport (r_1848)
   inosine [extracellular] => inosine [cytoplasm]

83. isoamyl alcohol transport (r_1863)
   isoamylol [cytoplasm] <=> isoamylol [extracellular]

84. isobutyl alcohol transport (r_1868)
   isobutanol [cytoplasm] <=> isobutanol [extracellular]

85. L-arabinitol transport (r_1876)
   L-arabinitol [extracellular] <=> L-arabinitol [cytoplasm]

86. L-arabinoase transport (r_1877)
   L-arabinose [extracellular] <=> L-arabinose [cytoplasm]
   Genes: HXT7 or HXT4

87. L-homoserine transport (r_1895)
   L-homoserine [extracellular] <=> L-homoserine [cytoplasm]

88. L-malate transport (r_1901)
   (S)-malate [extracellular] <=> (S)-malate [cytoplasm]

89. alpha-ketoglutarate/malate transporter (r_1652)
   (S)-malate [extracellular] + 2-oxoglutarate [cytoplasm] <=> (S)-malate [cytoplasm] + 2-oxoglutarate [extracellular]

90. 2-oxoglutarate transport (r_1588)
   2-oxoglutarate [extracellular] <=> 2-oxoglutarate [cytoplasm]

91. L-sorbitol transport (r_1908)
   L-glucitol [extracellular] <=> L-glucitol [cytoplasm]
   Genes: HXT15 or HXT13 or HXT16 or HXT17

92. L-sorbose transport (r_1910)
   L-sorbose [extracellular] <=> L-sorbose [cytoplasm]
   Genes: HXT15 or HXT7 or HXT6 or HXT3 or HXT13 or HXT10 or HXT4 or HXT5 or HXT8 or HXT9 or HXT16 or HXT17 or HXT11

93. NMN transport (r_1972)
   NMN [extracellular] => NMN [cytoplasm]

94. O2 transport (r_1979)
   oxygen [extracellular] <=> oxygen [cytoplasm]

95. oxaloacetate transport (r_1988)
   oxaloacetate [cytoplasm] <=> oxaloacetate [extracellular]

96. oxidized glutathione uniport (r_1990)
   glutathione disulfide [extracellular] => glutathione disulfide [cytoplasm]
   Genes: OPT1

97. PAP uniport (r_1998)
   adenosine 3',5'-bismonophosphate [extracellular] <=> adenosine 3',5'-bismonophosphate [cytoplasm]

98. phenylacetaldehyde transport (r_2002)
   phenylacetaldehyde [cytoplasm] <=> phenylacetaldehyde [extracellular]

99. ribose transporter (r_2041)
   D-ribose [extracellular] => D-ribose [cytoplasm]
   Genes: HXT7 or HXT4

100. succinate transport (r_2057)
   succinate [extracellular] <=> succinate [cytoplasm]

101. thymidine transport (r_2075)
   thymidine [extracellular] <=> thymidine [cytoplasm]

102. tryptophol transport (r_2084)
   tryptophol [cytoplasm] <=> tryptophol [extracellular]

103. xanthine transport (r_2101)
   9H-xanthine [extracellular] <=> 9H-xanthine [cytoplasm]

104. xanthosine transport (r_2103)
   xanthosine [extracellular] => xanthosine [cytoplasm]

105. 14-demethyllanosterol transport (r_2136)
   14-demethyllanosterol [extracellular] <=> 14-demethyllanosterol [cytoplasm]

106. ergosta-5,7,22,24(28)-tetraen-3beta-ol transport (r_2139)
   ergosta-5,7,22,24(28)-tetraen-3beta-ol [extracellular] <=> ergosta-5,7,22,24(28)-tetraen-3beta-ol [cytoplasm]

107. octanoate (n-C8:0) transport (r_2184)
   octanoate [extracellular] <=> octanoate [cytoplasm]

108. decanoate (n-C10:0) transport (r_2185)
   decanoate [extracellular] <=> decanoate [cytoplasm]

109. Sodium transport ATPase 5 (EC 3.6.3.7) (r_4224)
   ATP [cytoplasm] + H2O [cytoplasm] + sodium [cytoplasm] => ADP [cytoplasm] + H+ [cytoplasm] + phosphate [cytoplasm] + sodium [extracellular]
   Genes: ENA5 or ENA2 or ENA1
   Note: added after new annotation (PR #142)

110. glycerol 2-phosphate(2-) transport (r_4341)
   glycerol 2-phosphate(2-) [extracellular] <=> glycerol 2-phosphate(2-) [cytoplasm]
   Note: added after the Biolog update (PR #149); bigg:GLYC2Ptex;glycerol 2-phosphate(2-)_P Source | MetaNetX ID curated (PR #220)

111. L-Threonine phosphate transport in via proton symport (r_4343)
   H+ [extracellular] + O-phospho-L-threonine [extracellular] <=> H+ [cytoplasm] + O-phospho-L-threonine [cytoplasm]
   Note: added after the Biolog update (PR #149); seed:rxn11407;O-phospho-L-threonine_P Source

112. Guanosine transport via proton symport (r_4346)
   H+ [extracellular] + guanosine 2'-monophosphate [extracellular] <=> H+ [cytoplasm] + guanosine 2'-monophosphate [cytoplasm]
   Note: added after the Biolog update (PR #149); guanosine 2'-monophosphate_P Source

113. Guanosine transport via proton symport(for 3'-GMP) (r_4348)
   H+ [extracellular] + 3'-GMP [extracellular] <=> H+ [cytoplasm] + 3'-GMP [cytoplasm]
   Note: added after the Biolog update (PR #149); 3'-GMP_P Source

114. 2-Phosphoglycolate transport in/out via proton symport (r_4349)
   H+ [extracellular] + 2-phosphoglycolate [extracellular] <=> H+ [cytoplasm] + 2-phosphoglycolate [cytoplasm]
   Note: added after the Biolog update (PR #149); seed:rxn05473;2-phosphoglycolate_P Source

115. cysteamine S-phosphate transport via proton symport (r_4352)
   cysteamine S-phosphate [extracellular] <=> cysteamine S-phosphate [cytoplasm]
   Note: added after the Biolog update (PR #149); cysteamine S-phosphate_P Source

116. 2-aminobutyrate transport (r_4356)
   H+ [extracellular] + 2-aminobutanoate [extracellular] <=> H+ [cytoplasm] + 2-aminobutanoate [cytoplasm]
   Note: added after the Biolog update (PR #149); 2-aminobutanoate_N Source

117. Uridine 2'-phosphate transport in via proton symport (r_4358)
   H+ [extracellular] + uridine 2'-phosphate [extracellular] <=> H+ [cytoplasm] + uridine 2'-phosphate [cytoplasm]
   Note: added after the Biolog update (PR #149); seed:rxn11403;uridine 2'-phosphate_P Source

118. 3'-UMP transport in via proton symport (r_4360)
   H+ [extracellular] + 3'-UMP [extracellular] <=> H+ [cytoplasm] + 3'-UMP [cytoplasm]
   Note: added after the Biolog update (PR #149); seed:rxn05480;3'-UMP_P Source

119. Gly-Met transport via proton symport (r_4361)
   H+ [extracellular] + Gly-Met [extracellular] <=> H+ [cytoplasm] + Gly-Met [cytoplasm]
   Genes: DAL5 or PTR2
   Note: added after the Biolog update (PR #149); seed:rxn12552;Gly-Met_N Source

120. N-phosphocreatine transport (r_4364)
   H+ [extracellular] + N-phosphocreatine [extracellular] <=> H+ [cytoplasm] + N-phosphocreatine [cytoplasm]
   Note: added after the Biolog update (PR #149); N-phosphocreatine_P Source

121. creatinine transport (r_4365)
   H+ [extracellular] + creatinine [extracellular] <=> H+ [cytoplasm] + creatinine [cytoplasm]
   Note: added after the Biolog update (PR #149); N-phosphocreatine_P Source

122. L-arginine phosphate transport in/out via proton symport (r_4367)
   H+ [extracellular] + N(omega)-phospho-L-arginine [extracellular] <=> H+ [cytoplasm] + N(omega)-phospho-L-arginine [cytoplasm]
   Note: added after the Biolog update (PR #149); seed:rxn05502;N(omega)-phospho-L-arginine_P Source

123. Tripolyphosphate transport in via proton symport (r_4369)
   H+ [extracellular] + triphosphate [extracellular] <=> H+ [cytoplasm] + triphosphate [cytoplasm]
   Note: added after the Biolog update (PR #149); seed:rxn05717;triphosphate_P Source

124. Cytidine- 2'- Monophosphate transport in via proton symport (r_4371)
   H+ [extracellular] + cytidine 2'-phosphate [extracellular] <=> H+ [cytoplasm] + cytidine 2'-phosphate [cytoplasm]
   Note: added after the Biolog update (PR #149); seed:rxn05724;cytidine 2'-phosphate_P Source

125. 2',3'-Cyclic UMP transport in via proton symport (r_4373)
   H+ [extracellular] + 2',3'-cyclic UMP [extracellular] <=> H+ [cytoplasm] + 2',3'-cyclic UMP [cytoplasm]
   Note: added after the Biolog update (PR #149); seed:rxn11402;2',3'-cyclic UMP_P Source

126. 3-Sulfino-L-alanine transport via proton antiport (r_4375)
   H+ [extracellular] + 3-sulfino-L-alanine [extracellular] <=> H+ [cytoplasm] + 3-sulfino-L-alanine [cytoplasm]
   Note: added after the Biolog update (PR #149); seed:rxn12567;3-sulfino-L-alanine_S Source